SRR9219983.asm1 (Gibbons-Lab/2021_microbiome_course_data): Sulfur metabolism
Organism: an organism or community that the file does not name
5 reactions and 3 genes.
The model file names no subsystems; reactions are grouped by the subsystem or pathway that their identifiers have in BiGG, VMH, KEGG or MetaCyc, so a group may be only a fragment of its pathway.

1. Aminoacetaldehyde oxidation (ALDD31)
   Aminoacetaldehyde + H2O + NAD+ <=> Glycine + 2 H+ + NADH  (cytosol)
   Genes: k141_110_39

2. Adenosine 5'-phosphosulfate reductase; (APSR), EC 1.8.4.10
   Adenosine 5'-phosphosulfate + Reduced thioredoxin => AMP + 2 H+ + Sulfite + Oxidized thioredoxin  (cytosol)
   Genes: k141_159_55

3. Adenosine 5  phosphosulfate reductase (APSR2)
   Adenosine 5'-phosphosulfate + Glutaredoxin (reduced) => AMP + Glutaredoxin (oxidized) + 2 H+ + Sulfite  (cytosol)
   Genes: k141_182_12

4. FMNH2 dependent monooxygenase  pentanesulfonate (FDMO5)
   Reduced FMN + O2 + Pentanesulfonate => FMN C17H19N4O9P + H2O + H+ + Pentanal + Sulfite  (cytosol)

5. Metanesulfonate reductase  NADPH2 (MSULR), EC 1.8.2.2
   Methanethiol + 3 H2O + 3 NADP+ <=> 4 H+ + Methanesulfonate + 3 NADPH  (cytosol)

Genes: k141_110_39, k141_159_55, k141_182_12